One subsystem of 28137.14 (emmamglass/PATHGENN), a genome-scale metabolic model of Prevotella veroralis: 17 reactions and 20 genes.
The model file names no subsystems; reactions are grouped by the subsystem or pathway that their identifiers have in BiGG, VMH, KEGG or MetaCyc, so a group may be only a fragment of its pathway.
Gene identifiers with a prefix, such as pmz:HMPREF0659_A5807, appear to be sequence matches in KEGG and can belong to other species.

reaction | equation | compartment | EC | gene rule | PMID
L-Serine hydro-lyase (deaminating) | L-Serine ⇌ Dehydroalanine + H2O | cytosol | 4.3.1.17 | pmz:HMPREF0659_A5807 | -
5'-methylthioadenosine nucleosidase | 5-Methylthioadenosine + H2O ⇌ 5-Methylthio-D-ribose + Adenine | cytosol | 3.2.2.16, 3.2.2.9 | pfus:ADJ77_07765 | -
S-Adenosyl-L-homocysteine homocysteinylribohydrolase | H2O + S-Adenosyl-homocysteine ⇌ S-Ribosylhomocysteine + Adenine | cytosol | 3.2.2.9 | pfus:ADJ77_07765 | -
S-(5-deoxy-D-ribos-5-yl)-L-homocysteine homocysteine-lyase[(4S)-4,5-dihydroxypentan-2,3-dione-forming] | S-Ribosylhomocysteine → N-(3-Oxododecanoyl)homoserine lactone + Homocysteine | cytosol | 4.4.1.21 | pje:CRM71_13110 | -
5-Methyltetrahydrofolate:L-homocysteine S-methyltransferase | 5-Methyltetrahydrofolate + Homocysteine ⇌ L-Methionine + Tetrahydrofolate | cytosol | 2.1.1.13 | daa:AKL17_2636 or pmz:HMPREF0659_A6783 | -
L-Methionine methanethiol-lyase (deaminating) | H2O + L-Methionine → 2-Oxobutyrate + MTTL + NH3 | cytosol | 4.4.1.11 | cbi:CLJ_B0032 | -
Methionine Adenosyltransferase | H2O + ATP + L-Methionine → Phosphate + PPi + S-Adenosyl-L-methionine + H+ | cytosol | 2.5.1.6 | pje:CRM71_07735 or pfus:ADJ77_10425 | -
DNA (cytosine-5-)-methyltransferase | S-Adenosyl-L-methionine + DNA cytosine ⇌ S-Adenosyl-homocysteine + DNA 5-methylcytosine + H+ | cytosol | 2.1.1.37 | ank:AnaeK_3948 or pfus:ADJ77_01270 or een:BBD30_02145 | -
2-keto-4-methylthiobutyrate transamination | 4-methylthio 2-oxobutyrate + L-Glutamate ⇌ 2-Oxoglutarate + L-Methionine | cytosol | 2.6.1.5, 2.6.1.57 | mdv:C5Q96_00430 | -
L-Cysteate:2-oxoglutarate aminotransferase | L-Cysteate + 2-Oxoglutarate ⇌ 3-Sulfopyruvate + L-Glutamate | cytosol | 2.6.1.1 | pfus:ADJ77_04310 or pmz:HMPREF0659_A6793 | -
3-Sulfino-L-Alanine:2-Oxoglutarate Aminotransferase | 3-Sulfinoalanine + 2-Oxoglutarate ⇌ 3-Sulfinopyruvate + L-Glutamate | cytosol | 2.6.1.1 | pfus:ADJ77_04310 or pmz:HMPREF0659_A6793 | -
CGT | Mercaptopyruvate + L-Glutamate ⇌ 2-Oxoglutarate + L-Cysteine | cytosol | 2.6.1.1, 2.6.1.3 | pfus:ADJ77_04310 or pmz:HMPREF0659_A6793 | -
L-Cysteine Hydrogen-Sulfide-Lyase (Deaminating; Pyruvate-Forming) | H2O + L-Cysteine → NH3 + Pyruvate + H+ + H2S | cytosol | 4.1.99.1, 4.4.1.1, 4.4.1.28 | mvu:Metvu_0638 | -
Cysteine Synthase | H2S + O-Acetyl-L-serine → Acetate + L-Cysteine | cytosol | 2.5.1.47, 2.5.1.65 | pfla:Pflav_073950 or pmz:HMPREF0659_A6111 | -
(R)-2-hydroxyacid:NAD+ oxidoreductase | (2R)-3-Sulfolactate + NAD ⇌ NADH + H+ + 3-Sulfopyruvate | cytosol | 1.1.1.272, 1.1.1.337 | pdn:HMPREF9137_0880 | -
L-methionine:oxidized-thioredoxin S-oxidoreductase | H2O + L-Methionine + trdox ⇌ L-Methionine S-oxide + trdrd | cytosol | 1.8.4.13, 1.8.4.14 | pje:CRM71_05850 | -
Serine Acetyltransferase | Acetyl-CoA + L-Serine ⇌ CoA + O-Acetyl-L-serine | cytosol | 2.3.1.30 | pmz:HMPREF0659_A6749 | -

Genes: ank:AnaeK_3948, pfus:ADJ77_01270, een:BBD30_02145, pmz:HMPREF0659_A5807, pfla:Pflav_073950, pmz:HMPREF0659_A6111, pje:CRM71_13110, daa:AKL17_2636, pmz:HMPREF0659_A6783, cbi:CLJ_B0032, pje:CRM71_07735, pfus:ADJ77_10425, pfus:ADJ77_04310, pmz:HMPREF0659_A6793, mdv:C5Q96_00430, pfus:ADJ77_07765, mvu:Metvu_0638, pje:CRM71_05850, pdn:HMPREF9137_0880, pmz:HMPREF0659_A6749

Subsystem: Cysteine and methionine metabolism